bsubtilis (hollowjellyfish0405/GEM-Analysis-gapseq-AlphaGEM-Zebrafish): glyphosate degradation II
Organism: an organism or community that the file does not name
5 reactions and 1 gene.

- H2O + O2 + Glycine → H2O2 + Glyoxalate + NH3 in the cytosol. glycine:oxygen oxidoreductase (deaminating) (EC 1.4.3.3, 1.4.3.19), encoded by sp_O31616_O31616.
- H2O + O2 + D-Alanine → Pyruvate + H2O2 + NH3 in the cytosol. D-alanine:oxygen oxidoreductase (deaminating) (EC 1.4.3.3, 1.4.3.19), encoded by sp_O31616_O31616.
- H2O + O2 + Sarcosine → H2O2 + Glyoxalate + Methanamine in the cytosol. sarcosine:oxygen oxidoreductase (deaminating) (EC 1.4.3.3, 1.4.3.19), encoded by sp_O31616_O31616.
- H2O + O2 + N-Ethylglycine → H2O2 + Glyoxalate + Ethylamine in the cytosol. N-ethylglycine:oxygen oxidoreductase (deaminating) (EC 1.4.3.3, 1.4.3.19), encoded by sp_O31616_O31616.
- O2 + Glycine → H+ + H2O2 + Iminoglycine in the cytosol. glycine oxidase (EC 1.4.3.3, 1.4.3.19), encoded by sp_O31616_O31616.